A KEGG organism pathway
Organism: Nitratidesulfovibrio vulgaris DP4 (Prokaryotes > Bacteria > Thermodesulfobacteriota > Nitratidesulfovibrio) (part 1 of 2)
Derived from the reference map by orthology, which does not show that the pathway is active here.

Reaction sequence 1
1) Pyruvate <=> (S)-2-Acetolactate. (S)-2-Acetolactate + CO2 <=> 2 Pyruvate (R00226, EC 2.2.1.6). Catalysed by acetolactate synthase I/II/III large subunit: Dvul_0101, Dvul_1692, Dvul_2624; acetolactate synthase I/III small subunit: Dvul_1691, Dvul_2332, Dvul_2623.
2) (S)-2-Acetolactate <=> 3-Hydroxy-3-methyl-2-oxobutanoic acid (R05071, EC 1.1.1.86). Catalysed by ketol-acid reductoisomerase: Dvul_1690.
3) 3-Hydroxy-3-methyl-2-oxobutanoic acid <=> (R)-2,3-Dihydroxy-3-methylbutanoate. (R)-2,3-Dihydroxy-3-methylbutanoate + NADP+ <=> 3-Hydroxy-3-methyl-2-oxobutanoic acid + NADPH + H+ (R04440, EC 1.1.1.86). Catalysed by ketol-acid reductoisomerase: Dvul_1690.
- Alternative to steps 2-3: (S)-2-Acetolactate => (R)-2,3-Dihydroxy-3-methylbutanoate. (R)-2,3-Dihydroxy-3-methylbutanoate + NADP+ <=> (S)-2-Acetolactate + NADPH + H+ (R04439, EC 1.1.1.86). Catalysed by ketol-acid reductoisomerase: Dvul_1690.
4) (R)-2,3-Dihydroxy-3-methylbutanoate <=> 3-Methyl-2-oxobutanoic acid. (R)-2,3-Dihydroxy-3-methylbutanoate <=> 3-Methyl-2-oxobutanoic acid + H2O (R04441, EC 4.2.1.9). Catalysed by dihydroxy-acid dehydratase: Dvul_0024.
5) 3-Methyl-2-oxobutanoic acid <=> L-Valine. L-Valine + 2-Oxoglutarate <=> 3-Methyl-2-oxobutanoic acid + L-Glutamate (R01214, EC 2.6.1.42). Catalysed by branched-chain amino acid aminotransferase: Dvul_0190, Dvul_0329.
6) New starting compound: 2-Oxobutanoate <=> (S)-2-Aceto-2-hydroxybutanoate. Pyruvate + 2-Oxobutanoate <=> (S)-2-Aceto-2-hydroxybutanoate + CO2 (R08648, EC 2.2.1.6). Catalysed by acetolactate synthase I/II/III large subunit: Dvul_0101, Dvul_1692, Dvul_2624; acetolactate synthase I/III small subunit: Dvul_1691, Dvul_2332, Dvul_2623.
7) (S)-2-Aceto-2-hydroxybutanoate <=> (R)-3-Hydroxy-3-methyl-2-oxopentanoate (R05069, EC 1.1.1.86). Catalysed by ketol-acid reductoisomerase: Dvul_1690.
8) (R)-3-Hydroxy-3-methyl-2-oxopentanoate <=> (R)-2,3-Dihydroxy-3-methylpentanoate. (R)-2,3-Dihydroxy-3-methylpentanoate + NADP+ <=> (R)-3-Hydroxy-3-methyl-2-oxopentanoate + NADPH + H+ (R05068, EC 1.1.1.86). Catalysed by ketol-acid reductoisomerase: Dvul_1690.
9) (R)-2,3-Dihydroxy-3-methylpentanoate <=> (S)-3-Methyl-2-oxopentanoic acid. (R)-2,3-Dihydroxy-3-methylpentanoate <=> (S)-3-Methyl-2-oxopentanoic acid + H2O (R05070, EC 4.2.1.9). Catalysed by dihydroxy-acid dehydratase: Dvul_0024.
10) (S)-3-Methyl-2-oxopentanoic acid <=> L-Isoleucine. L-Isoleucine + 2-Oxoglutarate <=> (S)-3-Methyl-2-oxopentanoic acid + L-Glutamate (R02199, EC 2.6.1.42). Catalysed by branched-chain amino acid aminotransferase: Dvul_0190, Dvul_0329.

Reaction sequence 2
1) D-Glyceraldehyde 3-phosphate + Pyruvate <=> 1-Deoxy-D-xylulose 5-phosphate. Pyruvate + D-Glyceraldehyde 3-phosphate <=> 1-Deoxy-D-xylulose 5-phosphate + CO2 (R05636, EC 2.2.1.7). Catalysed by 1-deoxy-D-xylulose-5-phosphate synthase: Dvul_1718.
2) 1-Deoxy-D-xylulose 5-phosphate <=> 2-C-Methyl-D-erythritol 4-phosphate. 2-C-Methyl-D-erythritol 4-phosphate + NADP+ <=> 1-Deoxy-D-xylulose 5-phosphate + NADPH + H+ (R05688, EC 1.1.1.267). Catalysed by 1-deoxy-D-xylulose-5-phosphate reductoisomerase: Dvul_2116.
3) 2-C-Methyl-D-erythritol 4-phosphate <=> 4-(Cytidine 5'-diphospho)-2-C-methyl-D-erythritol. 2-C-Methyl-D-erythritol 4-phosphate + CTP <=> 4-(Cytidine 5'-diphospho)-2-C-methyl-D-erythritol + Diphosphate (R05633, EC 2.7.7.60). Catalysed by 2-C-methyl-D-erythritol 4-phosphate cytidylyltransferase / 2-C-methyl-D-erythritol 2,4-cyclodiphosphate synthase: Dvul_1625.
4) 4-(Cytidine 5'-diphospho)-2-C-methyl-D-erythritol <=> 2-Phospho-4-(cytidine 5'-diphospho)-2-C-methyl-D-erythritol. 4-(Cytidine 5'-diphospho)-2-C-methyl-D-erythritol + ATP <=> 2-Phospho-4-(cytidine 5'-diphospho)-2-C-methyl-D-erythritol + ADP (R05634, EC 2.7.1.148). Catalysed by 4-diphosphocytidyl-2-C-methyl-D-erythritol kinase: Dvul_1557.
5) 2-Phospho-4-(cytidine 5'-diphospho)-2-C-methyl-D-erythritol <=> 2-C-Methyl-D-erythritol 2,4-cyclodiphosphate. 2-Phospho-4-(cytidine 5'-diphospho)-2-C-methyl-D-erythritol <=> 2-C-Methyl-D-erythritol 2,4-cyclodiphosphate + CMP (R05637, EC 4.6.1.12). Catalysed by 2-C-methyl-D-erythritol 4-phosphate cytidylyltransferase / 2-C-methyl-D-erythritol 2,4-cyclodiphosphate synthase: Dvul_1625.
6) 2-C-Methyl-D-erythritol 2,4-cyclodiphosphate <=> 1-Hydroxy-2-methyl-2-butenyl 4-diphosphate. 2-C-Methyl-D-erythritol 2,4-cyclodiphosphate + 2 Reduced ferredoxin <=> 1-Hydroxy-2-methyl-2-butenyl 4-diphosphate + H2O + 2 Oxidized ferredoxin (R08689, EC 1.17.7.1). Catalysed by (E)-4-hydroxy-3-methylbut-2-enyl-diphosphate synthase: Dvul_1724. Alternatively: 1-Hydroxy-2-methyl-2-butenyl 4-diphosphate + H2O + Oxidized flavodoxin <=> 2-C-Methyl-D-erythritol 2,4-cyclodiphosphate + Reduced flavodoxin (R10859, EC 1.17.7.3). Catalysed by (E)-4-hydroxy-3-methylbut-2-enyl-diphosphate synthase: Dvul_1724.
7) 1-Hydroxy-2-methyl-2-butenyl 4-diphosphate <=> Isopentenyl diphosphate. 1-Hydroxy-2-methyl-2-butenyl 4-diphosphate + 2 Reduced ferredoxin + 2 H+ <=> Isopentenyl diphosphate + 2 Oxidized ferredoxin + H2O (R05884, EC 1.17.7.4). Catalysed by 4-hydroxy-3-methylbut-2-en-1-yl diphosphate reductase: Dvul_2906.
8) Isopentenyl diphosphate <=> Dimethylallyl diphosphate (R01123, EC 5.3.3.2). Catalysed by isopentenyl-diphosphate Delta-isomerase: Dvul_1408.

Reaction sequence 3
1) L-Aspartate <=> 4-Phospho-L-aspartate. ATP + L-Aspartate <=> ADP + 4-Phospho-L-aspartate (R00480, EC 2.7.2.4). Catalysed by aspartate kinase: Dvul_1251.
2) 4-Phospho-L-aspartate <=> L-Aspartate 4-semialdehyde. L-Aspartate 4-semialdehyde + Orthophosphate + NADP+ <=> 4-Phospho-L-aspartate + NADPH + H+ (R02291, EC 1.2.1.11). Catalysed by aspartate-semialdehyde dehydrogenase: Dvul_0328.
3) L-Aspartate 4-semialdehyde <=> (2S,4S)-4-Hydroxy-2,3,4,5-tetrahydrodipicolinate. L-Aspartate 4-semialdehyde + Pyruvate <=> (2S,4S)-4-Hydroxy-2,3,4,5-tetrahydrodipicolinate + H2O (R10147, EC 4.3.3.7). Catalysed by 4-hydroxy-tetrahydrodipicolinate synthase: Dvul_1296.
4) (2S,4S)-4-Hydroxy-2,3,4,5-tetrahydrodipicolinate <=> 2,3,4,5-Tetrahydrodipicolinate. 2,3,4,5-Tetrahydrodipicolinate + NAD+ + H2O <=> (2S,4S)-4-Hydroxy-2,3,4,5-tetrahydrodipicolinate + NADH + H+ (R04198, EC 1.17.1.8). Catalysed by 4-hydroxy-tetrahydrodipicolinate reductase: Dvul_1525. Alternatively: 2,3,4,5-Tetrahydrodipicolinate + NADP+ + H2O <=> (2S,4S)-4-Hydroxy-2,3,4,5-tetrahydrodipicolinate + NADPH + H+ (R04199, EC 1.17.1.8). Catalysed by 4-hydroxy-tetrahydrodipicolinate reductase: Dvul_1525.
5) 2,3,4,5-Tetrahydrodipicolinate <=> LL-2,6-Diaminoheptanedioate. LL-2,6-Diaminoheptanedioate + 2-Oxoglutarate <=> 2,3,4,5-Tetrahydrodipicolinate + L-Glutamate + H2O (R07613, EC 2.6.1.83). Catalysed by LL-diaminopimelate aminotransferase: Dvul_1431.
6) LL-2,6-Diaminoheptanedioate <=> meso-2,6-Diaminoheptanedioate (R02735, EC 5.1.1.7). Catalysed by diaminopimelate epimerase: Dvul_1297.
7) meso-2,6-Diaminoheptanedioate <=> L-Lysine. meso-2,6-Diaminoheptanedioate <=> L-Lysine + CO2 (R00451, EC 4.1.1.20). Catalysed by diaminopimelate decarboxylase: Dvul_0681, Dvul_1439.

Reaction sequence 4
1) Chorismate <=> Anthranilate. Chorismate + Ammonia <=> Anthranilate + Pyruvate + H2O (R00985, EC 4.1.3.27). Catalysed by anthranilate synthase component I: Dvul_2472; anthranilate synthase component II: Dvul_2471. Alternatively: Chorismate + L-Glutamine <=> Anthranilate + Pyruvate + L-Glutamate (R00986, EC 4.1.3.27). Catalysed by anthranilate synthase component I: Dvul_2472; anthranilate synthase component II: Dvul_2471.
2) Anthranilate <=> N-(5-Phospho-D-ribosyl)anthranilate. N-(5-Phospho-D-ribosyl)anthranilate + Diphosphate <=> Anthranilate + 5-Phospho-alpha-D-ribose 1-diphosphate (R01073, EC 2.4.2.18). Catalysed by anthranilate phosphoribosyltransferase: Dvul_2470.
3) N-(5-Phospho-D-ribosyl)anthranilate <=> 1-(2-Carboxyphenylamino)-1-deoxy-D-ribulose 5-phosphate (R03509, EC 5.3.1.24). Catalysed by phosphoribosylanthranilate isomerase: Dvul_0752.
4) 1-(2-Carboxyphenylamino)-1-deoxy-D-ribulose 5-phosphate <=> Indoleglycerol phosphate. 1-(2-Carboxyphenylamino)-1-deoxy-D-ribulose 5-phosphate <=> Indoleglycerol phosphate + CO2 + H2O (R03508, EC 4.1.1.48). Catalysed by indole-3-glycerol phosphate synthase: Dvul_2469.
5) Indoleglycerol phosphate <=> L-Tryptophan. L-Serine + Indoleglycerol phosphate <=> L-Tryptophan + D-Glyceraldehyde 3-phosphate + H2O (R02722, EC 4.2.1.20). Catalysed by tryptophan synthase alpha chain: Dvul_2466; tryptophan synthase beta chain: Dvul_2467, Dvul_2876.

Reaction sequence 5
1) 3-Methyl-2-oxobutanoic acid + Acetyl-CoA <=> alpha-Isopropylmalate. alpha-Isopropylmalate + CoA <=> Acetyl-CoA + 3-Methyl-2-oxobutanoic acid + H2O (R01213, EC 2.3.3.13). Catalysed by 2-isopropylmalate synthase: Dvul_0391, Dvul_1250.
2) alpha-Isopropylmalate <=> (2R,3S)-3-Isopropylmalate. alpha-Isopropylmalate <=> 2-Isopropylmaleate + H2O (R03968, EC 4.2.1.33). Catalysed by 3-isopropylmalate/(R)-2-methylmalate dehydratase large subunit: Dvul_0390; 3-isopropylmalate/(R)-2-methylmalate dehydratase small subunit: Dvul_0389. Then: (2R,3S)-3-Isopropylmalate <=> 2-Isopropylmaleate + H2O (R04001, EC 4.2.1.33). Catalysed by 3-isopropylmalate/(R)-2-methylmalate dehydratase large subunit: Dvul_0390; 3-isopropylmalate/(R)-2-methylmalate dehydratase small subunit: Dvul_0389.
3) (2R,3S)-3-Isopropylmalate => 4-Methyl-2-oxopentanoate. (2R,3S)-3-Isopropylmalate + NAD+ <=> (2S)-2-Isopropyl-3-oxosuccinate + NADH + H+ (R04426, EC 1.1.1.85). Catalysed by 3-isopropylmalate dehydrogenase: Dvul_0387. Then: 4-Methyl-2-oxopentanoate + CO2 <=> (2S)-2-Isopropyl-3-oxosuccinate (R01652). Non-enzymatic.

Reaction sequence 6
1) D-Glucose 1-phosphate <=> dTDP-glucose. dTTP + D-Glucose 1-phosphate <=> Diphosphate + dTDP-glucose (R02328, EC 2.7.7.24). Catalysed by glucose-1-phosphate thymidylyltransferase: Dvul_2059.
2) dTDP-glucose <=> dTDP-4-oxo-6-deoxy-D-glucose. dTDP-glucose <=> dTDP-4-oxo-6-deoxy-D-glucose + H2O (R06513, EC 4.2.1.46). Catalysed by dTDP-glucose 4,6-dehydratase: Dvul_1704.
3) dTDP-4-oxo-6-deoxy-D-glucose <=> dTDP-4-dehydro-beta-L-rhamnose (R06514, EC 5.1.3.13). Catalysed by dTDP-4-dehydrorhamnose 3,5-epimerase: Dvul_2266, Dvul_2887.
4) dTDP-4-dehydro-beta-L-rhamnose <=> dTDP-L-rhamnose. dTDP-L-rhamnose + NADP+ <=> dTDP-4-dehydro-beta-L-rhamnose + NADPH + H+ (R02777, EC 1.1.1.133). Catalysed by dTDP-4-dehydrorhamnose reductase: Dvul_1705.

Reaction sequence 7
1) Dimethylallyl diphosphate + Isopentenyl diphosphate <=> Geranyl diphosphate. Dimethylallyl diphosphate + Isopentenyl diphosphate <=> Diphosphate + Geranyl diphosphate (R01658, EC 2.5.1.1). Catalysed by geranylgeranyl diphosphate synthase, type II: Dvul_1719.
2) Geranyl diphosphate + Isopentenyl diphosphate <=> trans,trans-Farnesyl diphosphate. Geranyl diphosphate + Isopentenyl diphosphate <=> Diphosphate + trans,trans-Farnesyl diphosphate (R02003, EC 2.5.1.10). Catalysed by geranylgeranyl diphosphate synthase, type II: Dvul_1719.
3) trans,trans-Farnesyl diphosphate + Isopentenyl diphosphate <=> Geranylgeranyl diphosphate. trans,trans-Farnesyl diphosphate + Isopentenyl diphosphate <=> Diphosphate + Geranylgeranyl diphosphate (R02061, EC 2.5.1.29). Catalysed by geranylgeranyl diphosphate synthase, type II: Dvul_1719.

Reaction sequence 8
1) Siroheme <=> 12,18-Didecarboxysiroheme. Siroheme <=> 12,18-Didecarboxysiroheme + 2 CO2 (R12000, EC 4.1.1.111). Catalysed by siroheme decarboxylase: Dvul_0219, Dvul_2129.
2) 12,18-Didecarboxysiroheme <=> Fe-coproporphyrin III (R12001). Catalysed by Fe-coproporphyrin III synthase: Dvul_2126.
3) Fe-coproporphyrin III <=> Heme. Fe-coproporphyrin III + 2 S-Adenosyl-L-methionine <=> Heme + 2 CO2 + 2 5'-Deoxyadenosine + 2 L-Methionine (R12002, EC 1.3.98.6). Catalysed by AdoMet-dependent heme synthase: Dvul_2128.

Reaction sequence 9
1) L-Serine <=> O-Acetyl-L-serine. L-Serine + Acetyl-CoA <=> O-Acetyl-L-serine + CoA (R00586, EC 2.3.1.30). Catalysed by serine O-acetyltransferase: Dvul_2298.
2) O-Acetyl-L-serine + Hydrogen sulfide <=> L-Cysteine. O-Acetyl-L-serine + Hydrogen sulfide <=> L-Cysteine + Acetate (R00897, EC 2.5.1.47). Catalysed by cysteine synthase: Dvul_2297.

Reaction sequence 10 (genes listed for only part of it)
1) 5-Phospho-alpha-D-ribose 1-diphosphate <=> 1-(5-Phospho-D-ribosyl)-ATP. 1-(5-Phospho-D-ribosyl)-ATP + Diphosphate <=> ATP + 5-Phospho-alpha-D-ribose 1-diphosphate (R01071, EC 2.4.2.17). Catalysed by ATP phosphoribosyltransferase: Dvul_2849.
2) 1-(5-Phospho-D-ribosyl)-ATP <=> Phosphoribosyl-AMP. Reaction R04035. No gene is listed for this step.
3) Phosphoribosyl-AMP <=> 5-(5-Phospho-D-ribosylaminoformimino)-1-(5-phosphoribosyl)-imidazole-4-carboxamide. Phosphoribosyl-AMP + H2O <=> 5-(5-Phospho-D-ribosylaminoformimino)-1-(5-phosphoribosyl)-imidazole-4-carboxamide (R04037, EC 3.5.4.19). Catalysed by phosphoribosyl-AMP cyclohydrolase: Dvul_2850.
4) 5-(5-Phospho-D-ribosylaminoformimino)-1-(5-phosphoribosyl)-imidazole-4-carboxamide <=> N-(5'-Phospho-D-1'-ribulosylformimino)-5-amino-1-(5''-phospho-D-ribosyl)-4-imidazolecarboxamide (R04640, EC 5.3.1.16). Catalysed by phosphoribosylformimino-5-aminoimidazole carboxamide ribotide isomerase: Dvul_1955.
5) N-(5'-Phospho-D-1'-ribulosylformimino)-5-amino-1-(5''-phospho-D-ribosyl)-4-imidazolecarboxamide <=> D-erythro-1-(Imidazol-4-yl)glycerol 3-phosphate. N-(5'-Phospho-D-1'-ribulosylformimino)-5-amino-1-(5''-phospho-D-ribosyl)-4-imidazolecarboxamide + L-Glutamine <=> D-erythro-1-(Imidazol-4-yl)glycerol 3-phosphate + 1-(5'-Phosphoribosyl)-5-amino-4-imidazolecarboxamide + L-Glutamate (R04558, EC 4.3.2.10). Catalysed by imidazole glycerol-phosphate synthase subunit HisF: Dvul_2694; imidazole glycerol-phosphate synthase subunit HisH: Dvul_2695.
6) D-erythro-1-(Imidazol-4-yl)glycerol 3-phosphate <=> 3-(Imidazol-4-yl)-2-oxopropyl phosphate. D-erythro-1-(Imidazol-4-yl)glycerol 3-phosphate <=> 3-(Imidazol-4-yl)-2-oxopropyl phosphate + H2O (R03457, EC 4.2.1.19). Catalysed by imidazoleglycerol-phosphate dehydratase: Dvul_1953.
7) 3-(Imidazol-4-yl)-2-oxopropyl phosphate <=> L-Histidinol phosphate. L-Histidinol phosphate + 2-Oxoglutarate <=> 3-(Imidazol-4-yl)-2-oxopropyl phosphate + L-Glutamate (R03243, EC 2.6.1.9). Catalysed by histidinol-phosphate aminotransferase: Dvul_1964.
8) L-Histidinol phosphate <=> L-Histidinol. L-Histidinol phosphate + H2O <=> L-Histidinol + Orthophosphate (R03013, EC 3.1.3.15). Catalysed by histidinol-phosphatase (PHP family): Dvul_0754.
9) L-Histidinol <=> L-Histidinal. L-Histidinol + NAD+ <=> L-Histidinal + NADH + H+ (R03012, EC 1.1.1.23). Catalysed by histidinol dehydrogenase: Dvul_2178.
10) L-Histidinal <=> L-Histidine. L-Histidinal + H2O + NAD+ <=> L-Histidine + NADH + H+ (R01163, EC 1.1.1.23). Catalysed by histidinol dehydrogenase: Dvul_2178.

Reaction sequence 11 (genes listed for only part of it)
1) GTP <=> 2,5-Diamino-6-(5-phospho-D-ribosylamino)pyrimidin-4(3H)-one. GTP + 4 H2O <=> Formate + 2,5-Diamino-6-(5-phospho-D-ribosylamino)pyrimidin-4(3H)-one + 2 Orthophosphate (R00425, EC 3.5.4.25). Catalysed by 3,4-dihydroxy 2-butanone 4-phosphate synthase / GTP cyclohydrolase II: Dvul_1858.
2) 2,5-Diamino-6-(5-phospho-D-ribosylamino)pyrimidin-4(3H)-one <=> 5-Amino-6-(5'-phosphoribosylamino)uracil. 2,5-Diamino-6-(5-phospho-D-ribosylamino)pyrimidin-4(3H)-one + H2O <=> 5-Amino-6-(5'-phosphoribosylamino)uracil + Ammonia (R03459, EC 3.5.4.26). Catalysed by diaminohydroxyphosphoribosylaminopyrimidine deaminase / 5-amino-6-(5-phosphoribosylamino)uracil reductase: Dvul_1856.
3) 5-Amino-6-(5'-phosphoribosylamino)uracil <=> 5-Amino-6-(5'-phospho-D-ribitylamino)uracil. 5-Amino-6-(5'-phospho-D-ribitylamino)uracil + NADP+ <=> 5-Amino-6-(5'-phosphoribosylamino)uracil + NADPH + H+ (R03458, EC 1.1.1.193). Catalysed by diaminohydroxyphosphoribosylaminopyrimidine deaminase / 5-amino-6-(5-phosphoribosylamino)uracil reductase: Dvul_1856.
4) 5-Amino-6-(5'-phospho-D-ribitylamino)uracil <=> 5-Amino-6-(1-D-ribitylamino)uracil. Reaction R07280. No gene is listed for this step.
5) New starting compound: D-Ribulose 5-phosphate <=> L-3,4-Dihydroxybutan-2-one 4-phosphate. D-Ribulose 5-phosphate <=> L-3,4-Dihydroxybutan-2-one 4-phosphate + Formate (R07281, EC 4.1.99.12). Catalysed by 3,4-dihydroxy 2-butanone 4-phosphate synthase: Dvul_1381; 3,4-dihydroxy 2-butanone 4-phosphate synthase / GTP cyclohydrolase II: Dvul_1858.
6) 5-Amino-6-(1-D-ribitylamino)uracil + L-3,4-Dihydroxybutan-2-one 4-phosphate <=> 6,7-Dimethyl-8-(D-ribityl)lumazine. 5-Amino-6-(1-D-ribitylamino)uracil + L-3,4-Dihydroxybutan-2-one 4-phosphate <=> 6,7-Dimethyl-8-(D-ribityl)lumazine + 2 H2O + Orthophosphate (R04457, EC 2.5.1.78). Catalysed by 6,7-dimethyl-8-ribityllumazine synthase: Dvul_1859.
7) 6,7-Dimethyl-8-(D-ribityl)lumazine <=> Riboflavin. 2 6,7-Dimethyl-8-(D-ribityl)lumazine <=> Riboflavin + 5-Amino-6-(1-D-ribitylamino)uracil (R00066, EC 2.5.1.9). Catalysed by riboflavin synthase: Dvul_1857.
8) Riboflavin <=> FMN. ATP + Riboflavin <=> ADP + FMN (R00549, EC 2.7.1.26). Catalysed by riboflavin kinase / FMN adenylyltransferase: Dvul_2486.
9) FMN <=> FAD. ATP + FMN <=> Diphosphate + FAD (R00161, EC 2.7.7.2). Catalysed by riboflavin kinase / FMN adenylyltransferase: Dvul_2486.

Reaction sequence 12 (genes listed for only part of it)
1) L-Glutamyl-tRNA(Glu) <=> (S)-4-Amino-5-oxopentanoate. L-Glutamyl-tRNA(Glu) + NADPH + H+ <=> (S)-4-Amino-5-oxopentanoate + tRNA(Glu) + NADP+ (R04109, EC 1.2.1.70). Catalysed by glutamyl-tRNA reductase: Dvul_1618.
2) (S)-4-Amino-5-oxopentanoate <=> 5-Aminolevulinate. 5-Aminolevulinate <=> (S)-4-Amino-5-oxopentanoate (R02272, EC 5.4.3.8). Catalysed by glutamate-1-semialdehyde 2,1-aminomutase: Dvul_0218.
3) 5-Aminolevulinate <=> Porphobilinogen. 2 5-Aminolevulinate <=> Porphobilinogen + 2 H2O (R00036, EC 4.2.1.24). Catalysed by porphobilinogen synthase: Dvul_2127.
4) Porphobilinogen <=> Hydroxymethylbilane. 4 Porphobilinogen + H2O <=> Hydroxymethylbilane + 4 Ammonia (R00084, EC 2.5.1.61). Catalysed by hydroxymethylbilane synthase: Dvul_1273.
5) Hydroxymethylbilane <=> Uroporphyrinogen III. Hydroxymethylbilane <=> Uroporphyrinogen III + H2O (R03165, EC 4.2.1.75). Catalysed by uroporphyrinogen III methyltransferase / synthase: Dvul_2236.
6) Uroporphyrinogen III <=> Precorrin 2. 2 S-Adenosyl-L-methionine + Uroporphyrinogen III <=> 2 S-Adenosyl-L-homocysteine + Precorrin 2 (R03194, EC 2.1.1.107). Catalysed by uroporphyrinogen III methyltransferase / synthase: Dvul_2236.
7) Precorrin 2 <=> Sirohydrochlorin. Precorrin 2 + NAD+ <=> Sirohydrochlorin + NADH + H+ (R03947, EC 1.3.1.76). Catalysed by precorrin-2 dehydrogenase: Dvul_1616.
8) Sirohydrochlorin <=> Siroheme. Reaction R02864. No gene is listed for this step.

Reaction sequence 13 (genes listed for only part of it)
1) L-Aspartate <=> 4-Phospho-L-aspartate. Reaction R00480 (Dvul_1251), as in step 1 of reaction sequence 3.
2) 4-Phospho-L-aspartate <=> L-Aspartate 4-semialdehyde. Reaction R02291 (Dvul_0328), as in step 2 of reaction sequence 3.
3) L-Aspartate 4-semialdehyde <=> L-Homoserine. L-Homoserine + NAD+ <=> L-Aspartate 4-semialdehyde + NADH + H+ (R01773, EC 1.1.1.3). Catalysed by homoserine dehydrogenase: Dvul_2094. Alternatively: L-Homoserine + NADP+ <=> L-Aspartate 4-semialdehyde + NADPH + H+ (R01775, EC 1.1.1.3). Catalysed by homoserine dehydrogenase: Dvul_2094.
4) L-Homoserine <=> O-Phospho-L-homoserine. Reaction R01771. No gene is listed for this step.
5) O-Phospho-L-homoserine <=> L-Threonine. O-Phospho-L-homoserine + H2O <=> L-Threonine + Orthophosphate (R01466, EC 4.2.3.1). Catalysed by threonine synthase: Dvul_0177.

Reaction sequence 14 (genes listed for only part of it)
1) Ammonia <=> L-Glutamine. ATP + L-Glutamate + Ammonia <=> ADP + Orthophosphate + L-Glutamine (R00253, EC 6.3.1.2). Catalysed by glutamine synthetase: Dvul_0009, Dvul_1805.
2) L-Glutamine <=> Carbamoyl phosphate. 2 ATP + L-Glutamine + HCO3- + H2O <=> 2 ADP + Orthophosphate + L-Glutamate + Carbamoyl phosphate (R00575, EC 6.3.5.5). Catalysed by carbamoyl-phosphate synthase large subunit: Dvul_2806; carbamoyl-phosphate synthase small subunit: Dvul_0268.
3) Carbamoyl phosphate <=> L-Citrulline. Carbamoyl phosphate + L-Ornithine <=> Orthophosphate + L-Citrulline (R01398, EC 2.1.3.3). Catalysed by ornithine carbamoyltransferase: Dvul_1899.
4) L-Citrulline <=> N-(L-Arginino)succinate. ATP + L-Citrulline + L-Aspartate <=> AMP + Diphosphate + N-(L-Arginino)succinate (R01954, EC 6.3.4.5). Catalysed by argininosuccinate synthase: Dvul_1900.
5) N-(L-Arginino)succinate <=> L-Arginine. N-(L-Arginino)succinate <=> Fumarate + L-Arginine (R01086, EC 4.3.2.1). Catalysed by argininosuccinate lyase: Dvul_1901.
6) L-Arginine <=> CO2 + Ammonia. Reaction R13308. No gene is listed for this step.

Reaction sequence 15 (genes listed for only part of it)
1) Phosphoenolpyruvate + D-Erythrose 4-phosphate <=> 2-Dehydro-3-deoxy-D-arabino-heptonate 7-phosphate. Reaction R01826. No gene is listed for this step.
2) 2-Dehydro-3-deoxy-D-arabino-heptonate 7-phosphate <=> 3-Dehydroquinate. Reaction R03083. No gene is listed for this step.
3) 3-Dehydroquinate <=> 3-Dehydroshikimate. 3-Dehydroquinate <=> 3-Dehydroshikimate + H2O (R03084, EC 4.2.1.10). Catalysed by 3-dehydroquinate dehydratase II: Dvul_1422.
4) 3-Dehydroshikimate <=> Shikimate. Reaction R02413. No gene is listed for this step.
5) Shikimate <=> Shikimate 3-phosphate. ATP + Shikimate <=> ADP + Shikimate 3-phosphate (R02412, EC 2.7.1.71). Catalysed by shikimate kinase: Dvul_0723, Dvul_2092.
6) Shikimate 3-phosphate <=> 5-O-(1-Carboxyvinyl)-3-phosphoshikimate. Phosphoenolpyruvate + Shikimate 3-phosphate <=> Orthophosphate + 5-O-(1-Carboxyvinyl)-3-phosphoshikimate (R03460, EC 2.5.1.19). Catalysed by 3-phosphoshikimate 1-carboxyvinyltransferase: Dvul_2474.
7) 5-O-(1-Carboxyvinyl)-3-phosphoshikimate <=> Chorismate. 5-O-(1-Carboxyvinyl)-3-phosphoshikimate <=> Chorismate + Orthophosphate (R01714, EC 4.2.3.5). Catalysed by chorismate synthase: Dvul_2090.

Reaction sequence 16 (genes listed for only part of it)
1) L-Valine <=> 3-Methyl-2-oxobutanoic acid. Reaction R01214 (Dvul_0190, Dvul_0329), as in step 5 of reaction sequence 1.
2) 3-Methyl-2-oxobutanoic acid <=> 2-Dehydropantoate. 5,10-Methylenetetrahydrofolate + 3-Methyl-2-oxobutanoic acid + H2O <=> Tetrahydrofolate + 2-Dehydropantoate (R01226, EC 2.1.2.11). Catalysed by 3-methyl-2-oxobutanoate hydroxymethyltransferase: Dvul_0789.
3) 2-Dehydropantoate <=> (R)-Pantoate. Reaction R02472. No gene is listed for this step.
4) New starting compound: L-Aspartate <=> beta-Alanine. Reaction R00489. No gene is listed for this step.
5) (R)-Pantoate + beta-Alanine <=> Pantothenate. ATP + (R)-Pantoate + beta-Alanine <=> AMP + Diphosphate + Pantothenate (R02473, EC 6.3.2.1). Catalysed by pantoate--beta-alanine ligase: Dvul_0787.

Further reactions
- trans-Anhydromevalonate 5-phosphate <=> Isopentenyl phosphate. trans-Anhydromevalonate 5-phosphate <=> Isopentenyl phosphate + CO2 (R12895, EC 4.1.1.126). Catalysed by flavin prenyltransferase: Dvul_0082.
- L-Glutamate <=> L-Glutamyl-tRNA(Glu). tRNA(Glu) + L-Glutamate + ATP <=> L-Glutamyl-tRNA(Glu) + Diphosphate + AMP (R05578, EC 6.1.1.17). Catalysed by glutamyl-tRNA synthetase: Dvul_0696, Dvul_1396.
- 2-Phosphoglycolate <=> Glycolate. 2-Phosphoglycolate + H2O <=> Glycolate + Orthophosphate (R01334, EC 3.1.3.18). Catalysed by phosphoglycolate phosphatase: Dvul_1710, Dvul_2834.
- Glycolate + Oxygen <=> Glyoxylate + Hydrogen peroxide (R00475, EC 1.1.3.15). Catalysed by glycolate dehydrogenase FAD-linked subunit: Dvul_0346, Dvul_2154, Dvul_2544; glycolate dehydrogenase iron-sulfur subunit: Dvul_0345.
- Hydrogen peroxide <=> Oxygen. 2 Hydrogen peroxide <=> Oxygen + 2 H2O (R00009, EC 1.11.1.6). Catalysed by catalase: Dvul_3018.
- Glyoxylate + L-Glutamate <=> 2-Oxoglutarate + Glycine. Glycine + 2-Oxoglutarate <=> Glyoxylate + L-Glutamate (R00372, EC 2.6.1.44, 2.6.1.-). Catalysed by alanine-glyoxylate transaminase / serine-glyoxylate transaminase / serine-pyruvate transaminase: Dvul_0262; 2-aminoadipate transaminase: Dvul_0898.
- Glycine <=> L-Serine. 5,10-Methylenetetrahydrofolate + Glycine + H2O <=> Tetrahydrofolate + L-Serine (R00945, EC 2.1.2.1). Catalysed by glycine hydroxymethyltransferase: Dvul_1854.
- L-Serine + Glyoxylate <=> Hydroxypyruvate + Glycine (R00588, EC 2.6.1.45). Catalysed by alanine-glyoxylate transaminase / serine-glyoxylate transaminase / serine-pyruvate transaminase: Dvul_0262.
- Hydroxypyruvate <=> D-Glycerate. D-Glycerate + NAD+ <=> Hydroxypyruvate + NADH + H+ (R01388, EC 1.1.1.29). Catalysed by glycerate dehydrogenase: Dvul_1662.
- Glycine <=> Ammonia. Glycine + Tetrahydrofolate + NAD+ <=> 5,10-Methylenetetrahydrofolate + Ammonia + CO2 + NADH + H+ (R01221, EC 1.4.1.27). Catalysed by glycine cleavage system P protein (glycine dehydrogenase) subunit 1: Dvul_1651; glycine cleavage system P protein (glycine dehydrogenase) subunit 2: Dvul_1652; dihydrolipoyl dehydrogenase: Dvul_1653; glycine cleavage system T protein (aminomethyltransferase): Dvul_1403; glycine cleavage system H protein: Dvul_1650.
- Demethylmenaquinol <=> Menaquinol. Demethylmenaquinol + S-Adenosyl-L-methionine <=> Menaquinol + S-Adenosyl-L-homocysteine (R09736, EC 2.1.1.163). Catalysed by demethylmenaquinone methyltransferase / 2-methoxy-6-polyprenyl-1,4-benzoquinol methylase: Dvul_0212.
- 4-Hydroxybenzoate + all-trans-Polyprenyl diphosphate <=> 4-Hydroxy-3-polyprenylbenzoate. all-trans-Polyprenyl diphosphate + 4-Hydroxybenzoate <=> 4-Hydroxy-3-polyprenylbenzoate + Diphosphate (R05000, EC 2.5.1.39). Catalysed by 4-hydroxybenzoate polyprenyltransferase: Dvul_2015.
- 4-Hydroxy-3-polyprenylbenzoate <=> 2-Polyprenylphenol. 2-Polyprenylphenol + CO2 <=> 4-Hydroxy-3-polyprenylbenzoate (R04985, EC 4.1.1.98). Catalysed by 4-hydroxy-3-polyprenylbenzoate decarboxylase: Dvul_0938; flavin prenyltransferase: Dvul_0082.
- 2-Methoxy-6-all-trans-polyprenyl-1,4-benzoquinol <=> 5-Methoxy-2-methyl-3-(all-trans-polyprenyl)benzene-1,4-diol. S-Adenosyl-L-methionine + 2-Methoxy-6-all-trans-polyprenyl-1,4-benzoquinol <=> S-Adenosyl-L-homocysteine + 5-Methoxy-2-methyl-3-(all-trans-polyprenyl)benzene-1,4-diol (R09737, EC 2.1.1.201). Catalysed by demethylmenaquinone methyltransferase / 2-methoxy-6-polyprenyl-1,4-benzoquinol methylase: Dvul_0212.
- D-Fructose 6-phosphate <=> D-Mannose 6-phosphate. D-Mannose 6-phosphate <=> D-Fructose 6-phosphate (R00772, EC 5.3.1.8). Catalysed by mannose-1-phosphate guanylyltransferase / mannose-6-phosphate isomerase: Dvul_2267.
- D-Mannose 6-phosphate <=> D-Mannose 1-phosphate (R01818, EC 5.4.2.8). Catalysed by phosphomannomutase / phosphoglucomutase: Dvul_2278.
- D-Mannose 1-phosphate <=> GDP-mannose. GTP + D-Mannose 1-phosphate <=> Diphosphate + GDP-mannose (R00885, EC 2.7.7.13). Catalysed by mannose-1-phosphate guanylyltransferase / mannose-6-phosphate isomerase: Dvul_2267.
- Anthraniloyl-CoA <=> 2-Methylquinolin-4-ol. Anthraniloyl-CoA + 2 Malonyl-CoA <=> 2-Methylquinolin-4-ol + 3 CO2 + 3 CoA (R12049, EC 2.3.1.-). Catalysed by acyl carrier protein: Dvul_0686, Dvul_1852.
- Indoleglycerol phosphate <=> Indole. Indoleglycerol phosphate <=> Indole + D-Glyceraldehyde 3-phosphate (R02340, EC 4.2.1.20). Catalysed by tryptophan synthase alpha chain: Dvul_2466; tryptophan synthase beta chain: Dvul_2467, Dvul_2876.
- L-Methionine <=> S-Adenosyl-L-methionine. Orthophosphate + Diphosphate + S-Adenosyl-L-methionine <=> ATP + L-Methionine + H2O (R00177, EC 2.5.1.6). Catalysed by S-adenosylmethionine synthetase: Dvul_0786.
- L-Tryptophan <=> Tryptamine. L-Tryptophan <=> Tryptamine + CO2 (R00685, EC 4.1.1.105, 4.1.1.28). Catalysed by aromatic-L-amino-acid/L-tryptophan decarboxylase: Dvul_2115.
- Acetyl-CoA + Oxaloacetate <=> Citrate. Citrate + CoA <=> Acetyl-CoA + H2O + Oxaloacetate (R00351, EC 2.3.3.3). Catalysed by citrate (Re)-synthase: Dvul_2536.
- Citrate <=> cis-Aconitate. Citrate <=> cis-Aconitate + H2O (R01325, EC 4.2.1.3). Catalysed by aconitate hydratase: Dvul_1930.
- cis-Aconitate <=> Isocitrate. Isocitrate <=> cis-Aconitate + H2O (R01900, EC 4.2.1.3). Catalysed by aconitate hydratase: Dvul_1930.
- (S)-Malate <=> Glyoxylate. (S)-Malate + CoA <=> Acetyl-CoA + H2O + Glyoxylate (R00472, EC 2.3.3.9). Catalysed by malate synthase: Dvul_2263.
- ADP-glucose <=> Amylose. ADP-glucose + Amylose <=> ADP + Amylose (R02421, EC 2.4.1.21). Catalysed by starch synthase: Dvul_0998.
- Amylose <=> Starch (R02110, EC 2.4.1.18). Catalysed by 1,4-alpha-glucan branching enzyme: Dvul_0999.
- Chorismate <=> Prephenate (R01715, EC 5.4.99.5). Catalysed by chorismate mutase / prephenate dehydratase: Dvul_2475.
- Prephenate <=> Phenylpyruvate. Prephenate <=> Phenylpyruvate + H2O + CO2 (R01373, EC 4.2.1.51). Catalysed by chorismate mutase / prephenate dehydratase: Dvul_2475.
- Phenylpyruvate <=> L-Phenylalanine. L-Phenylalanine + 2-Oxoglutarate <=> Phenylpyruvate + L-Glutamate (R00694, EC 2.6.1.1, 2.6.1.9). Catalysed by aspartate aminotransferase: Dvul_0165; histidinol-phosphate aminotransferase: Dvul_1964; aspartate aminotransferase: Dvul_2140.
- L-Arogenate <=> L-Phenylalanine. L-Arogenate <=> L-Phenylalanine + H2O + CO2 (R00691, EC 4.2.1.51). Catalysed by chorismate mutase / prephenate dehydratase: Dvul_2475.
- trans,trans-Farnesyl diphosphate <=> di-trans,poly-cis-Undecaprenyl diphosphate. trans,trans-Farnesyl diphosphate + 8 Isopentenyl diphosphate <=> di-trans,poly-cis-Undecaprenyl diphosphate + 8 Diphosphate (R06447, EC 2.5.1.31). Catalysed by undecaprenyl diphosphate synthase: Dvul_2113.
- trans,trans-Farnesyl diphosphate <=> all-trans-Octaprenyl diphosphate. trans,trans-Farnesyl diphosphate + 5 Isopentenyl diphosphate <=> all-trans-Octaprenyl diphosphate + 5 Diphosphate (R09248, EC 2.5.1.90). Catalysed by octaprenyl-diphosphate synthase: Dvul_0208.

This pathway is Biosynthesis of secondary metabolites - Nitratidesulfovibrio vulgaris DP4.
KEGG pathway dvl01110
Class: Pathway map
